One subsystem of AGORA2 Escherichia coli KTE67, a genome-scale metabolic model of Escherichia coli KTE67, version 2.01: 13 reactions and 11 genes.

- ATP + pantetheine ⇌ ADP + H+ + Pantetheine 4-phosphate in the cytosol. ATP:Pantothenate 4-Phosphotransferase (EC 2.7.1.33), encoded by 1182674.3.410_7.peg. MetaNetX MNXR5843.
- ATP + H+ + Pantetheine 4-phosphate → Dephospho-CoA + Diphosphate in the cytosol. Phosphopantetheine Adenylyltransferase (Ec 2.7.7.3), encoded by 1182674.3.30_15.peg. MetaNetX MNXR4514.
- ATP + Dephospho-CoA → ADP + CoA + H+ in the cytosol. Dephospho Coenzyme A Kinase (EC 2.7.1.24), encoded by 1182674.3.964_12.peg. Rhea 18248; KEGG R00130; MetaNetX MNXR97762.
- 2-Dehydropantoate ⇌ 3-methyl-2-oxobutanoate + formaldehyde in the cytosol. 2 dehydropantoate formaldehyde lyase 3 methyl 2 oxobutanoate forming, encoded by A1U7_RS20485. MetaNetX MNXR7147.
- 3-methyl-2-oxobutanoate + H2O + 5,10-Methylenetetrahydrofolate → 2-Dehydropantoate + 5,6,7,8-Tetrahydrofolate in the cytosol. 3-methyl-2-oxobutanoate hydroxymethyltransferase (EC 2.1.2.11), encoded by 1182674.3.1000.peg. MetaNetX MNXR3626.
- 2-Dehydropantoate + H+ + NADPH → NADP+ + (R)-Pantoate in the cytosol. 2-dehydropantoate 2-reductase (EC 1.1.1.169), encoded by 1182674.3.1328.peg.
- beta-alanine + ATP + (R)-Pantoate → AMP + H+ + (R)-Pantothenate + Diphosphate in the cytosol. pantothenate synthase (EC 6.3.2.1), encoded by 1182674.3.999.peg. MetaNetX MNXR4088.
- ATP + (R)-Pantothenate → D-4-Phosphopantothenate + ADP + H+ in the cytosol. Pantothenate Kinase (EC 2.7.1.33), encoded by 1182674.3.410_7.peg. Rhea 16376; KEGG R03018; MetaNetX MNXR103050.
- D-4-Phosphopantothenate + ATP + L-cysteine → N-((R)-4-Phosphopantothenoyl)-L-cysteine + AMP + H+ + Diphosphate in the cytosol. Phosphopantothenate-Cysteine Ligase (EC 6.3.2.-, 6.3.2.5), encoded by A1U7_RS22520. Rhea 25159; KEGG R04230; MetaNetX MNXR103120.
- N-((R)-4-Phosphopantothenoyl)-L-cysteine + H+ → CO2 + Pantetheine 4-phosphate in the cytosol. Phosphopantothenoylcysteine Decarboxylase (EC 4.1.1.36), encoded by 1182674.3.35.peg. Rhea 16796; KEGG R03269; MetaNetX MNXR103098.
- D-4-Phosphopantothenate + CTP + L-cysteine → N-((R)-4-Phosphopantothenoyl)-L-cysteine + CMP + H+ + Diphosphate in the cytosol. (R)-4-Phosphopantothenate:L-Cysteine Ligase Ec:6.3.2.5, encoded by 1182674.3.35.peg. MetaNetX MNXR4400.
- apoprotein + CoA → acyl carrier protein + H+ + adenosine 3,5-bismonophosphate(4-) in the cytosol. acyl-carrier protein synthase (EC 2.7.8.7), encoded by A1U7_RS05900. MetaNetX MNXR81542.
- acyl carrier protein + H2O → apoprotein + H+ + Pantetheine 4-phosphate in the cytosol. [acyl-carrier-protein] phosphodiesterase (EC 3.1.4.14), encoded by A1U7_RS16490. MetaNetX MNXR81549.

Genes: A1U7_RS20485, A1U7_RS05900, A1U7_RS16490, 1182674.3.964_12.peg, 1182674.3.1328.peg, 1182674.3.1000.peg, 1182674.3.999.peg, 1182674.3.410_7.peg, 1182674.3.35.peg, A1U7_RS22520, 1182674.3.30_15.peg

Subsystem: CoA synthesis